One subsystem of Leptolyngbya_sp.O-77 (paromita98/RECONSTRUCTION-OF-GENOME-SCALE-METABOLIC-MODEL), a genome-scale metabolic model of an organism or community that the file does not name: 12 reactions and 1 gene.

reaction | equation | compartment | EC | gene rule | PMID
ATP:2'-deoxy-5-hydroxymethylcytidine-5'-diphosphate phosphotransferase | ATP + 2'-Deoxy-5-hydroxymethylcytidine-5'-diphosphate ⇌ ADP + 2'-Deoxy-5-hydroxymethylcytidine-5'-triphosphate | cytosol | 2.7.4.6 | NZ_AP017367_1_3969967_3969521 | -
ATP:UDP phosphotransferase | ATP + UDP ⇌ ADP + UTP | cytosol | 2.7.4.6 | NZ_AP017367_1_3969967_3969521 | -
ATP:GDP phosphotransferase | ATP + GDP ⇌ ADP + GTP | cytosol | 2.7.4.6 | NZ_AP017367_1_3969967_3969521 | -
ATP:nucleoside-diphosphate phosphotransferase | ATP + NDP ⇌ ADP + NTP | cytosol | 2.7.4.6 | NZ_AP017367_1_3969967_3969521 | -
ATP:CDP phosphotransferase | ATP + CDP ⇌ ADP + CTP | cytosol | 2.7.4.6 | NZ_AP017367_1_3969967_3969521 | -
ATP:IDP phosphotransferase | ATP + IDP ⇌ ADP + ITP | cytosol | 2.7.4.6 | NZ_AP017367_1_3969967_3969521 | -
ATP:dADP phosphotransferase | ATP + dADP ⇌ ADP + dATP | cytosol | 2.7.4.6 | NZ_AP017367_1_3969967_3969521 | -
ATP:dGDP phosphotransferase | ATP + dGDP ⇌ ADP + dGTP | cytosol | 2.7.4.6 | NZ_AP017367_1_3969967_3969521 | -
ATP:dTDP phosphotransferase | ATP + dTDP ⇌ ADP + TTP | cytosol | 2.7.4.6 | NZ_AP017367_1_3969967_3969521 | -
ATP:dCDP phosphotransferase | ATP + dCDP ⇌ ADP + dCTP | cytosol | 2.7.4.6 | NZ_AP017367_1_3969967_3969521 | -
ATP:dUDP phosphotransferase | ATP + dUDP ⇌ ADP + dUTP | cytosol | 2.7.4.6 | NZ_AP017367_1_3969967_3969521 | -
ATP:dIDP phosphotransferase | ATP + dIDP ⇌ ADP + dITP | cytosol | 2.7.4.6 | NZ_AP017367_1_3969967_3969521 | -

Subsystem: adenosine deoxyribonucleotides de novo biosynthesis